One subsystem of Model Exported from COBRA Toolbox (SystemsBioinformatics/pub-data), a genome-scale metabolic model of Lactiplantibacillus plantarum WCFS1: 3 reactions and 5 genes.
The model file names no subsystems; reactions are grouped by the subsystem or pathway that their identifiers have in BiGG, VMH, KEGG or MetaCyc, so a group may be only a fragment of its pathway.

1. 1 3 propanediol dehydrogenase, EC 1.1.1.202
   3 Hydroxypropanal + H + Nicotinamide adenine dinucleotide reduced ⇌ Propane 1 3 diol + Nicotinamide adenine dinucleotide  (cytosol)
   Genes: COBRAProtein38

2. oxidative decarboxylation of acetolacate chemical
   S 2 Acetolactate + H + 0.5 O2 → CO2 + Diacetyl + H2O  (cytosol)

3. inositol 2 dehydrogenase, EC 1.1.1.18
   myo Inositol + Nicotinamide adenine dinucleotide → 2 Inosose + H + Nicotinamide adenine dinucleotide reduced  (cytosol)
   Genes: COBRAProtein150 or COBRAProtein149 or COBRAProtein152 or COBRAProtein151

Subsystem: Central Metabolism